Pathway: Ubiquinone and other terpenoid-quinone biosynthesis - Bradyrhizobium sp. RDM4
KEGG pathway brar00130
Organism: Bradyrhizobium sp. RDM4 (Prokaryotes > Bacteria > Alphaproteobacteria > Bradyrhizobium)
Derived from the reference map by orthology, which does not show that the pathway is active here.
Only part of this genome's gene assignments is listed here.
Class: Metabolism > Metabolism of cofactors and vitamins

Ubiquinone (UQ), also called coenzyme Q, and plastoquinone (PQ) are electron carriers in oxidative phosphorylation and photosynthesis, respectively. The quinoid nucleus of ubiquinone is derived from the shikimate pathway; 4-hydroxybenzoate is directly formed from chorismate in bacteria, while it can be formed from either chorismate or tyrosine in yeast. The following biosynthesis of terpenoid moiety involves reactions of prenylation, decarboxylation, and three hydroxylations alternating with three methylations. The order of these reactions are somewhat different between bacteria and yeast. Phylloquinone (vitamin K1), menaquinone (vitamin K2), and tocopherol (vitamin E) are fat-soluble vitamins. Phylloquinone is a compound present in all photosynthetic plants serving as a cofactor for photosystem I-mediated electron transport. Menaquinone is an obligatory component of the electron-transfer pathway in bacteria.

## Reactions
* 2-Polyprenyl-6-hydroxyphenol => 2-Polyprenyl-6-methoxyphenol. 2-Polyprenyl-6-hydroxyphenol + S-Adenosyl-L-methionine <=> 2-Polyprenyl-6-methoxyphenol + S-Adenosyl-L-homocysteine (R08769, EC 2.1.1.222). Catalysed by 2-polyprenyl-6-hydroxyphenyl methylase / 3-demethylubiquinone-9 3-methyltransferase: ubiG (ACKN7S_07215).
* 3-Demethylubiquinol => Ubiquinol. S-Adenosyl-L-methionine + 3-Demethylubiquinol <=> S-Adenosyl-L-homocysteine + Ubiquinol (R12657, EC 2.1.1.64). Catalysed by 2-polyprenyl-6-hydroxyphenyl methylase / 3-demethylubiquinone-9 3-methyltransferase: ubiG.
* Phylloquinone => Phylloquinol. Phylloquinone + NADH + H+ <=> Phylloquinol + NAD+ (R03816, EC 1.6.5.2). Catalysed by NAD(P)H dehydrogenase (quinone): wrbA (ACKN7S_13200).
* Menaquinone => Menaquinol. Menaquinone + H+ + NADH <=> Menaquinol + NAD+ (R02964, EC 1.6.5.2). Catalysed by NAD(P)H dehydrogenase (quinone): wrbA.
